Fatty acid biosynthesis in Lactobacillus crispatus
Subsystem of Lactobacillus crispatus strain VMC2 (Tjmoutinho/Lactobacillus), a genome-scale metabolic model of Lactobacillus crispatus. It holds 18 reactions and 5 genes.
The model file names no subsystems; reactions are grouped by the subsystem or pathway that their identifiers have in BiGG, VMH, KEGG or MetaCyc, so a group may be only a fragment of its pathway.

1. Dodecanoyl-[acyl-carrier protein]:malonyl-CoA C-acyltransferase(decarboxylating, oxoacyl- and enoyl-reducing), EC 1.3.1.9, 2.3.1.86
   NADH + 2 H+ + (2E)-Dodecenoyl-[acp] → NAD + Dodecanoyl-ACP  (cytosol)
   Genes: 47770__SBML_DOT#SBML_DOT__peg_._1673

2. dodecanoyl-[acyl-carrier-protein]:malonyl-[acyl-carrier-protein] C-acyltransferase (decarboxylating), EC 2.3.1.179, 2.3.1.180, 2.3.1.41
   Dodecanoyl-ACP + Malonyl-acyl-carrierprotein- → CO2 + 3-oxotetradecanoyl-acp + ACP  (cytosol)
   Genes: (47770__SBML_DOT#SBML_DOT__peg_._1683 or 47770__SBML_DOT#SBML_DOT__peg_._1684) and 47770__SBML_DOT#SBML_DOT__peg_._1679

3. [Acyl-carrier-protein] acetyltransferase
   CoA + H+ + hexadecanoyl-acp ⇌ Palmitoyl-CoA + ACP  (cytosol)
   Genes: 47770__SBML_DOT#SBML_DOT__peg_._1681

4. Malonyl-CoA:[acyl-carrier-protein] S-malonyltransferase, EC 2.3.1.39, 2.3.1.85, 2.3.1.86
   H+ + Malonyl-CoA + ACP ⇌ CoA + Malonyl-acyl-carrierprotein-  (cytosol)
   Genes: 47770__SBML_DOT#SBML_DOT__peg_._1681

5. butyryl-[acyl-carrier protein]:malonyl-[acyl-carrier-protein] C-acyltransferase (decarboxylating), EC 2.3.1.179, 2.3.1.180, 2.3.1.41
   Butyryl-ACP + Malonyl-acyl-carrierprotein- → CO2 + 3-Oxohexanoyl-[acp] + ACP  (cytosol)
   Genes: (47770__SBML_DOT#SBML_DOT__peg_._1683 or 47770__SBML_DOT#SBML_DOT__peg_._1684) and 47770__SBML_DOT#SBML_DOT__peg_._1679

6. acetyl-CoA:[acyl-carrier-protein] S-acetyltransferase, EC 2.3.1.179, 2.3.1.180, 2.3.1.38
   Acetyl-CoA + ACP ⇌ CoA + Acetyl-ACP  (cytosol)
   Genes: (47770__SBML_DOT#SBML_DOT__peg_._1683 or 47770__SBML_DOT#SBML_DOT__peg_._1684) and 47770__SBML_DOT#SBML_DOT__peg_._1679

7. Acyl-[acyl-carrier-protein]:malonyl-[acyl-carrier-protein] C-acyltransferase (decarboxylating), EC 2.3.1.179, 2.3.1.180, 2.3.1.41
   Malonyl-acyl-carrierprotein- + Acetyl-ACP → CO2 + Acetoacetyl-ACP + ACP  (cytosol)
   Genes: (47770__SBML_DOT#SBML_DOT__peg_._1683 or 47770__SBML_DOT#SBML_DOT__peg_._1684) and 47770__SBML_DOT#SBML_DOT__peg_._1679

8. hexanoyl-[acyl-carrier protein]:malonyl-[acyl-carrier-protein] C-acyltransferase (decarboxylating), EC 2.3.1.179, 2.3.1.180, 2.3.1.41
   H+ + Hexanoyl-ACP + Malonyl-acyl-carrierprotein- → CO2 + 3-oxooctanoyl-acp + ACP  (cytosol)
   Genes: (47770__SBML_DOT#SBML_DOT__peg_._1683 or 47770__SBML_DOT#SBML_DOT__peg_._1684) and 47770__SBML_DOT#SBML_DOT__peg_._1679

9. Decanoyl-[acyl-carrier protein]:malonyl-[acyl-carrier-protein] C-acyltransferase (decarboxylating), EC 2.3.1.179, 2.3.1.180, 2.3.1.41
   Decanoyl-ACP + Malonyl-acyl-carrierprotein- → CO2 + 3-oxododecanoyl-acp + ACP  (cytosol)
   Genes: (47770__SBML_DOT#SBML_DOT__peg_._1683 or 47770__SBML_DOT#SBML_DOT__peg_._1684) and 47770__SBML_DOT#SBML_DOT__peg_._1679

10. Tetradecanoyl-[acyl-carrier protein]:malonyl-[acyl-carrier-protein] C-acyltransferase (decarboxylating), EC 2.3.1.179, 2.3.1.180, 2.3.1.41
   Myristoyl-ACP + Malonyl-acyl-carrierprotein- → CO2 + 3-oxohexadecanoyl-acp + ACP  (cytosol)
   Genes: (47770__SBML_DOT#SBML_DOT__peg_._1683 or 47770__SBML_DOT#SBML_DOT__peg_._1684) and 47770__SBML_DOT#SBML_DOT__peg_._1679

11. Octanoyl-[acyl-carrier protein]:malonyl-[acyl-carrier-protein] C-acyltransferase (decarboxylating), EC 2.3.1.179, 2.3.1.180, 2.3.1.41
   Octanoyl-ACP + Malonyl-acyl-carrierprotein- → CO2 + 3-oxodecanoyl-acp + ACP  (cytosol)
   Genes: (47770__SBML_DOT#SBML_DOT__peg_._1683 or 47770__SBML_DOT#SBML_DOT__peg_._1684) and 47770__SBML_DOT#SBML_DOT__peg_._1679

12. Decanoyl-[acyl-carrier protein]:malonyl-CoA C-acyltransferase(decarboxylating, oxoacyl- and enoyl-reducing), EC 1.3.1.9, 2.3.1.86
   NADH + 2 H+ + (2E)-Decenoyl-[acp] → NAD + Decanoyl-ACP  (cytosol)
   Genes: 47770__SBML_DOT#SBML_DOT__peg_._1673

13. Butyryl-[acyl-carrier protein]:malonyl-CoA C-acyltransferase(decarboxylating, oxoacyl- and enoyl-reducing), EC 1.3.1.9, 2.3.1.86
   NADH + 2 H+ + But-2-enoyl-[acyl-carrier protein] → NAD + Butyryl-ACP  (cytosol)
   Genes: 47770__SBML_DOT#SBML_DOT__peg_._1673

14. rxn07579, EC 1.3.1.-, 1.3.1.9
   NADH + H+ + (2E)-Octadecenoyl-[acp] ⇌ NAD + Stearoyl-[acyl-carrier protein]  (cytosol)
   Genes: 47770__SBML_DOT#SBML_DOT__peg_._1673

15. Octanoyl-[acyl-carrier protein]:malonyl-CoA C-acyltransferase(decarboxylating, oxoacyl- and enoyl-reducing), EC 1.3.1.9, 2.3.1.86
   NADH + H+ + (2E)-Octenoyl-[acp] → NAD + Octanoyl-ACP  (cytosol)
   Genes: 47770__SBML_DOT#SBML_DOT__peg_._1673

16. Hexadecanoyl-[acyl-carrier protein]:malonyl-CoA C-acyltransferase(decarboxylating, oxoacyl- and enoyl-reducing), EC 1.3.1.9, 2.3.1.86
   NADH + H+ + (2E)-Hexadecenoyl-[acp] → NAD + hexadecanoyl-acp  (cytosol)
   Genes: 47770__SBML_DOT#SBML_DOT__peg_._1673

17. Tetradecanoyl-[acyl-carrier protein]:malonyl-CoA C-acyltransferase(decarboxylating, oxoacyl- and enoyl-reducing), EC 1.3.1.9, 2.3.1.86
   NADH + 2 H+ + (2E)-Tetradecenoyl-[acp] → NAD + Myristoyl-ACP  (cytosol)
   Genes: 47770__SBML_DOT#SBML_DOT__peg_._1673

18. Hexanoyl-[acyl-carrier protein]:malonyl-CoA C-acyltransferase(decarboxylating, oxoacyl- and enoyl-reducing), EC 1.3.1.9, 2.3.1.86
   NADH + H+ + (2E)-Hexenoyl-[acp] → NAD + Hexanoyl-ACP  (cytosol)
   Genes: 47770__SBML_DOT#SBML_DOT__peg_._1673

Genes: 47770__SBML_DOT#SBML_DOT__peg_._1683, 47770__SBML_DOT#SBML_DOT__peg_._1684, 47770__SBML_DOT#SBML_DOT__peg_._1679, 47770__SBML_DOT#SBML_DOT__peg_._1673, 47770__SBML_DOT#SBML_DOT__peg_._1681